A KEGG organism pathway
Organism: Parabacteroides sp. CT06 (Prokaryotes > Bacteria > Bacteroidota > Parabacteroides)
The steps and any description are KEGG's general ones. This genome's genes are matched to them by orthology.

Reaction sequence 1:
Step 1: beta-D-Glucose 6-phosphate => D-Glucono-1,5-lactone 6-phosphate. beta-D-Glucose 6-phosphate + NADP+ <=> D-Glucono-1,5-lactone 6-phosphate + NADPH + H+ (R02736, EC 1.1.1.363, 1.1.1.49). Catalysed by glucose-6-phosphate 1-dehydrogenase: zwf (CI960_07185). Alternatively: beta-D-Glucose 6-phosphate + NAD+ <=> D-Glucono-1,5-lactone 6-phosphate + NADH + H+ (R10907, EC 1.1.1.363). Catalysed by glucose-6-phosphate 1-dehydrogenase: zwf.
Step 2: D-Glucono-1,5-lactone 6-phosphate => 6-Phospho-D-gluconate. D-Glucono-1,5-lactone 6-phosphate + H2O <=> 6-Phospho-D-gluconate (R02035, EC 3.1.1.31). Catalysed by 6-phosphogluconolactonase: pgl (CI960_07190).
Step 3: 6-Phospho-D-gluconate => D-Ribulose 5-phosphate. 6-Phospho-D-gluconate + NADP+ <=> D-Ribulose 5-phosphate + CO2 + NADPH + H+ (R01528, EC 1.1.1.44). Catalysed by 6-phosphogluconate dehydrogenase: CI960_07180. Alternatively: 6-Phospho-D-gluconate + NAD+ <=> D-Ribulose 5-phosphate + CO2 + NADH + H+ (R10221, EC 1.1.1.343). Catalysed by 6-phosphogluconate dehydrogenase: CI960_07180.
Step 4: D-Ribulose 5-phosphate <=> D-Xylulose 5-phosphate (R01529, EC 5.1.3.1). Catalysed by ribulose-phosphate 3-epimerase: CI960_06155.
Step 5: From the product of step 3: D-Ribulose 5-phosphate <=> D-Ribose 5-phosphate. D-Ribose 5-phosphate <=> D-Ribulose 5-phosphate (R01056, EC 5.3.1.6). Catalysed by ribose 5-phosphate isomerase A: rpiA (CI960_17025); ribose 5-phosphate isomerase B: rpiB (CI960_06295).
Step 6: D-Ribose 5-phosphate + D-Xylulose 5-phosphate <=> Sedoheptulose 7-phosphate + D-Glyceraldehyde 3-phosphate. Sedoheptulose 7-phosphate + D-Glyceraldehyde 3-phosphate <=> D-Ribose 5-phosphate + D-Xylulose 5-phosphate (R01641, EC 2.2.1.1). Catalysed by transketolase: CI960_06300.
Step 7: Sedoheptulose 7-phosphate + D-Glyceraldehyde 3-phosphate <=> D-Erythrose 4-phosphate + D-Fructose 6-phosphate (R08575, EC 2.2.1.2). Catalysed by transaldolase: fsa (CI960_21165).
Step 8: D-Erythrose 4-phosphate + D-Xylulose 5-phosphate <=> D-Fructose 6-phosphate + D-Glyceraldehyde 3-phosphate. D-Fructose 6-phosphate + D-Glyceraldehyde 3-phosphate <=> D-Erythrose 4-phosphate + D-Xylulose 5-phosphate (R01067, EC 2.2.1.1). Catalysed by transketolase: CI960_06300.
Step 9: D-Fructose 6-phosphate <=> alpha-D-Glucose 6-phosphate. alpha-D-Glucose 6-phosphate <=> D-Fructose 6-phosphate (R13199, EC 5.3.1.9). Catalysed by glucose-6-phosphate isomerase: CI960_03845.
Step 10: alpha-D-Glucose 6-phosphate <=> beta-D-Glucose 6-phosphate (R02739, EC 5.3.1.9). Catalysed by glucose-6-phosphate isomerase: CI960_03845.

Reaction sequence 2:
Step 1: alpha-D-Glucose => alpha-D-Glucose 6-phosphate. ATP + alpha-D-Glucose <=> ADP + alpha-D-Glucose 6-phosphate (R01786, EC 2.7.1.1, 2.7.1.2). Catalysed by hexokinase: CI960_09965; glucokinase: CI960_01060, CI960_05545, CI960_06515, CI960_14415, CI960_20625.
Step 2: alpha-D-Glucose 6-phosphate <=> D-Fructose 6-phosphate. Reaction R13199 (CI960_03845), as in step 9 of reaction sequence 1.
Step 3: D-Fructose 6-phosphate => D-Fructose 1,6-bisphosphate. ATP + D-Fructose 6-phosphate <=> ADP + D-Fructose 1,6-bisphosphate (R00756, EC 2.7.1.11). Catalysed by 6-phosphofructokinase 1: pfkA (CI960_00605), pfkA (CI960_01845); ATP-dependent phosphofructokinase / diphosphate-dependent phosphofructokinase: CI960_20400.
Step 4: D-Fructose 1,6-bisphosphate <=> Glycerone phosphate + D-Glyceraldehyde 3-phosphate (R01068, EC 4.1.2.13). Catalysed by fructose-bisphosphate aldolase, class II: fba (CI960_14825); fructose-bisphosphate aldolase, class I: CI960_00625, CI960_11645.
Step 5: Glycerone phosphate <=> D-Glyceraldehyde 3-phosphate. D-Glyceraldehyde 3-phosphate <=> Glycerone phosphate (R01015, EC 5.3.1.1). Catalysed by triosephosphate isomerase (TIM): CI960_19710.
Step 6: D-Glyceraldehyde 3-phosphate <=> 3-Phospho-D-glyceroyl phosphate. D-Glyceraldehyde 3-phosphate + Orthophosphate + NAD+ <=> 3-Phospho-D-glyceroyl phosphate + NADH + H+ (R01061, EC 1.2.1.12). Catalysed by glyceraldehyde 3-phosphate dehydrogenase (phosphorylating): gap (CI960_04855).
Step 7: 3-Phospho-D-glyceroyl phosphate <=> 3-Phospho-D-glycerate. ATP + 3-Phospho-D-glycerate <=> ADP + 3-Phospho-D-glyceroyl phosphate (R01512, EC 2.7.2.3). Catalysed by phosphoglycerate kinase: pgk (CI960_07310).
Step 8: 3-Phospho-D-glycerate <=> 2-Phospho-D-glycerate. 2-Phospho-D-glycerate <=> 3-Phospho-D-glycerate (R01518, EC 5.4.2.11, 5.4.2.12). Catalysed by 2,3-bisphosphoglycerate-dependent phosphoglycerate mutase: gpmA (CI960_00620), gpmA (CI960_06920), CI960_19355; 2,3-bisphosphoglycerate-independent phosphoglycerate mutase: CI960_19500; 2,3-bisphosphoglycerate-independent phosphoglycerate mutase: CI960_04715.
Step 9: 2-Phospho-D-glycerate <=> Phosphoenolpyruvate. 2-Phospho-D-glycerate <=> Phosphoenolpyruvate + H2O (R00658, EC 4.2.1.11). Catalysed by enolase 1/2/3: CI960_17955, CI960_23065.
Step 10: Phosphoenolpyruvate => Pyruvate. ATP + Pyruvate <=> ADP + Phosphoenolpyruvate (R00200, EC 2.7.1.40). Catalysed by pyruvate kinase: pyk (CI960_22505).

Reaction sequence 3:
Step 1: Glycine + Lipoylprotein <=> [Protein]-S8-aminomethyldihydrolipoyllysine + CO2 (R03425, EC 1.4.4.2). Catalysed by glycine cleavage system P protein (glycine dehydrogenase): gcvP (CI960_12675).
Step 2: [Protein]-S8-aminomethyldihydrolipoyllysine + Tetrahydrofolate <=> Dihydrolipoylprotein + 5,10-Methylenetetrahydrofolate + Ammonia (R04125, EC 2.1.2.10). Catalysed by glycine cleavage system T protein (aminomethyltransferase): gcvT (CI960_05055).
Step 3: Dihydrolipoylprotein => Lipoylprotein. Dihydrolipoylprotein + NAD+ <=> Lipoylprotein + NADH + H+ (R03815, EC 1.8.1.4). Catalysed by dihydrolipoyl dehydrogenase: lpdA (CI960_07400), lpdA (CI960_21445).
Step 4: From the substrate of step 2: Glycine + Tetrahydrofolate => Ammonia + 5,10-Methylenetetrahydrofolate. Glycine + Tetrahydrofolate + NAD+ <=> 5,10-Methylenetetrahydrofolate + Ammonia + CO2 + NADH + H+ (R01221, EC 1.4.1.27). Catalysed by glycine cleavage system P protein (glycine dehydrogenase): gcvP; dihydrolipoyl dehydrogenase: lpdA; glycine cleavage system T protein (aminomethyltransferase): gcvT; glycine cleavage system H protein: gcvH (CI960_22115).

Reaction sequence 4:
Step 1: 3-Phospho-D-glycerate => 3-Phosphonooxypyruvate. 3-Phospho-D-glycerate + NAD+ <=> 3-Phosphonooxypyruvate + NADH + H+ (R01513, EC 1.1.1.95). Catalysed by D-3-phosphoglycerate dehydrogenase / 2-oxoglutarate reductase: CI960_12475.
Step 2: 3-Phosphonooxypyruvate => O-Phospho-L-serine. O-Phospho-L-serine + 2-Oxoglutarate <=> 3-Phosphonooxypyruvate + L-Glutamate (R04173, EC 2.6.1.52). Catalysed by phosphoserine aminotransferase: CI960_12480.
Step 3: O-Phospho-L-serine => L-Serine. O-Phospho-L-serine + H2O <=> L-Serine + Orthophosphate (R00582, EC 3.1.3.3). Catalysed by phosphoserine phosphatase: serB (CI960_09250).

Reaction sequence 5:
Step 1: Oxaloacetate + Acetyl-CoA <=> Citrate. Citrate + CoA <=> Acetyl-CoA + H2O + Oxaloacetate (R00351, EC 2.3.3.1, 2.3.3.5). Catalysed by citrate synthase: CI960_09095.
Step 2: Citrate => Isocitrate. Citrate <=> cis-Aconitate + H2O (R01325, EC 4.2.1.3). Catalysed by aconitate hydratase: CI960_09085. Then: Isocitrate <=> cis-Aconitate + H2O (R01900, EC 4.2.1.3). Catalysed by aconitate hydratase: CI960_09085. Alternatively: Citrate <=> Isocitrate (R01324, EC 4.2.1.3). Catalysed by aconitate hydratase: CI960_09085.
Step 3: Isocitrate => 2-Oxoglutarate. Isocitrate + NADP+ <=> Oxalosuccinate + NADPH + H+ (R01899, EC 1.1.1.42). Catalysed by isocitrate dehydrogenase: CI960_09090. Then: Oxalosuccinate <=> 2-Oxoglutarate + CO2 (R00268, EC 1.1.1.42). Catalysed by isocitrate dehydrogenase: CI960_09090. Alternatively: Isocitrate + NADP+ <=> 2-Oxoglutarate + CO2 + NADPH + H+ (R00267, EC 1.1.1.42). Catalysed by isocitrate dehydrogenase: CI960_09090.

Reaction sequence 6 (genes listed for only part of it):
Step 1: Pyruvate + Thiamin diphosphate => 2-(alpha-Hydroxyethyl)thiamine diphosphate. Reaction R00014. No gene is listed for this step.
Step 2: 2-(alpha-Hydroxyethyl)thiamine diphosphate + Enzyme N6-(lipoyl)lysine => [Dihydrolipoyllysine-residue acetyltransferase] S-acetyldihydrolipoyllysine + Thiamin diphosphate. Reaction R03270. No gene is listed for this step.
Step 3: [Dihydrolipoyllysine-residue acetyltransferase] S-acetyldihydrolipoyllysine => Acetyl-CoA + Enzyme N6-(dihydrolipoyl)lysine. Reaction R02569. No gene is listed for this step.
  Alternative to steps 1-3: Pyruvate => Acetyl-CoA. Pyruvate + CoA + NAD+ <=> Acetyl-CoA + CO2 + NADH + H+ (R00209, EC 1.2.1.104). Catalysed by dihydrolipoyl dehydrogenase: lpdA. Alternatively: 2 Reduced ferredoxin + Acetyl-CoA + CO2 + 2 H+ <=> 2 Oxidized ferredoxin + Pyruvate + CoA (R01196, EC 1.2.7.1, 1.2.7.11). Catalysed by 2-oxoglutarate/2-oxoacid ferredoxin oxidoreductase subunit alpha: CI960_11155, CI960_20265; 2-oxoglutarate/2-oxoacid ferredoxin oxidoreductase subunit beta: CI960_11160, CI960_20260; pyruvate-ferredoxin/flavodoxin oxidoreductase: nifJ (CI960_05425). Alternatively: Pyruvate + CoA + Oxidized flavodoxin <=> Acetyl-CoA + CO2 + Reduced flavodoxin (R10866, EC 1.2.8.1). Catalysed by pyruvate-ferredoxin/flavodoxin oxidoreductase: nifJ.
Step 4: Enzyme N6-(dihydrolipoyl)lysine => Enzyme N6-(lipoyl)lysine. Enzyme N6-(dihydrolipoyl)lysine + NAD+ <=> Enzyme N6-(lipoyl)lysine + NADH + H+ (R07618, EC 1.8.1.4). Catalysed by dihydrolipoyl dehydrogenase: lpdA.

Reaction sequence 7:
Step 1: L-Serine => O-Acetyl-L-serine. L-Serine + Acetyl-CoA <=> O-Acetyl-L-serine + CoA (R00586, EC 2.3.1.30). Catalysed by serine O-acetyltransferase: CI960_03300, CI960_06750, CI960_08925, CI960_21655.
Step 2: O-Acetyl-L-serine + Hydrogen sulfide => L-Cysteine. O-Acetyl-L-serine + Hydrogen sulfide <=> L-Cysteine + Acetate (R00897, EC 2.5.1.47). Catalysed by cysteine synthase: cysK (CI960_08565).

Reaction sequence 8:
Step 1: Acetyl-CoA <=> Acetyl phosphate. Acetyl-CoA + Orthophosphate <=> CoA + Acetyl phosphate (R00230, EC 2.3.1.8). Catalysed by phosphate acetyltransferase: pta (CI960_22940).
Step 2: Acetyl phosphate <=> Acetate. ATP + Acetate <=> ADP + Acetyl phosphate (R00315, EC 2.7.2.1). Catalysed by acetate kinase: CI960_22945.

Reaction sequence 9:
Step 1: (S)-Malate <=> Pyruvate + CO2. (S)-Malate + NADP+ <=> Pyruvate + CO2 + NADPH + H+ (R00216, EC 1.1.1.40). Catalysed by malate dehydrogenase (oxaloacetate-decarboxylating)(NADP+): CI960_05630.
Step 2: Pyruvate => Phosphoenolpyruvate. ATP + Pyruvate + Orthophosphate <=> AMP + Phosphoenolpyruvate + Diphosphate (R00206, EC 2.7.9.1). Catalysed by pyruvate, orthophosphate dikinase: CI960_08875.

Reaction sequence 10 (genes listed for only part of it):
Step 1: Acetyl-CoA <=> Pyruvate. Reaction R01196 (CI960_11155, CI960_20265, CI960_11160, CI960_20260, nifJ), as in the alternative to steps 1-3 of reaction sequence 6. Alternatively: Reaction R10866 (nifJ), as in the alternative to steps 1-3 of reaction sequence 6.
Step 2: Pyruvate => Phosphoenolpyruvate. Reaction R00206 (CI960_08875), as in step 2 of reaction sequence 9.
Step 3: Phosphoenolpyruvate => Oxaloacetate. Reaction R00345. No gene is listed for this step.
  Alternative to steps 2-3: Pyruvate => Oxaloacetate. ATP + Pyruvate + HCO3- <=> ADP + Orthophosphate + Oxaloacetate (R00344, EC 6.4.1.1). Catalysed by pyruvate carboxylase subunit B: CI960_19645.
Step 4: Oxaloacetate <=> (S)-Malate. (S)-Malate + NAD+ <=> Oxaloacetate + NADH + H+ (R00342, EC 1.1.1.37). Catalysed by malate dehydrogenase: CI960_07505, mdh (CI960_13095).
Step 5: (S)-Malate <=> Fumarate. (S)-Malate <=> Fumarate + H2O (R01082, EC 4.2.1.2). Catalysed by fumarate hydratase, class I: CI960_20060; fumarate hydratase subunit alpha: CI960_12835; fumarate hydratase subunit beta: CI960_12840; fumarate hydratase, class II: fumC (CI960_06395).
Step 6: Fumarate <=> Succinate. Quinone + Succinate <=> Hydroquinone + Fumarate (R02164, EC 1.3.5.1). Catalysed by succinate dehydrogenase flavoprotein subunit: sdhA (CI960_22290); succinate dehydrogenase iron-sulfur subunit: CI960_22285; succinate dehydrogenase cytochrome b subunit: CI960_22295.
Step 7: Succinate <=> Succinyl-CoA. Reaction R00405. No gene is listed for this step.
Step 8: Succinyl-CoA <=> 2-Oxoglutarate. 2 Reduced ferredoxin + Succinyl-CoA + CO2 + 2 H+ <=> 2 Oxidized ferredoxin + 2-Oxoglutarate + CoA (R01197, EC 1.2.7.11, 1.2.7.3). Catalysed by 2-oxoglutarate/2-oxoacid ferredoxin oxidoreductase subunit alpha: CI960_11155, CI960_20265; 2-oxoglutarate/2-oxoacid ferredoxin oxidoreductase subunit beta: CI960_11160, CI960_20260; 2-oxoglutarate ferredoxin oxidoreductase subunit delta: CI960_11150; 2-oxoglutarate ferredoxin oxidoreductase subunit gamma: CI960_11165.
Step 9: 2-Oxoglutarate <=> Isocitrate. Reaction R00267 (CI960_09090), as in step 3 of reaction sequence 5.
Step 10: Isocitrate => cis-Aconitate. Reaction R01900 (CI960_09085), as in step 2 of reaction sequence 5.
Step 11: cis-Aconitate => Citrate. Reaction R01325 (CI960_09085), as in step 2 of reaction sequence 5.
Step 12: Citrate => (3S)-Citryl-CoA. Reaction R01322. No gene is listed for this step.
Step 13: (3S)-Citryl-CoA => Oxaloacetate + Acetyl-CoA. Reaction R00354. No gene is listed for this step.

Reaction sequence 11 (genes listed for only part of it):
Step 1: D-Gluconic acid => 2-Dehydro-3-deoxy-D-gluconate. Reaction R01538. No gene is listed for this step.
Step 2: 2-Dehydro-3-deoxy-D-gluconate => 2-Dehydro-3-deoxy-6-phospho-D-gluconate. ATP + 2-Dehydro-3-deoxy-D-gluconate <=> ADP + 2-Dehydro-3-deoxy-6-phospho-D-gluconate (R01541, EC 2.7.1.45). Catalysed by 2-dehydro-3-deoxygluconokinase: CI960_22190.
Step 3: 2-Dehydro-3-deoxy-6-phospho-D-gluconate <=> D-Glyceraldehyde 3-phosphate + Pyruvate (R05605, EC 4.1.2.14). Catalysed by 2-dehydro-3-deoxyphosphogluconate aldolase / (4S)-4-hydroxy-2-oxoglutarate aldolase: CI960_22185.
Step 4: D-Glyceraldehyde 3-phosphate <=> 3-Phospho-D-glyceroyl phosphate. Reaction R01061 (gap), as in step 6 of reaction sequence 2.
Step 5: 3-Phospho-D-glyceroyl phosphate <=> 3-Phospho-D-glycerate. Reaction R01512 (pgk), as in step 7 of reaction sequence 2.

Reaction sequence 12:
Step 1: Propanoyl-CoA => (S)-Methylmalonyl-CoA. ATP + Propanoyl-CoA + HCO3- <=> ADP + Orthophosphate + (S)-Methylmalonyl-CoA (R01859, EC 6.4.1.3). Catalysed by propionyl-CoA carboxylase beta subunit: CI960_00175, CI960_03485.
Step 2: (S)-Methylmalonyl-CoA => (R)-Methylmalonyl-CoA. (R)-Methylmalonyl-CoA <=> (S)-Methylmalonyl-CoA (R02765, EC 5.1.99.1). Catalysed by methylmalonyl-CoA/ethylmalonyl-CoA epimerase: mce (CI960_03935).
Step 3: (R)-Methylmalonyl-CoA <=> Succinyl-CoA (R00833, EC 5.4.99.2). Catalysed by methylmalonyl-CoA mutase: CI960_17690, mutA (CI960_17695).

Further reactions:
  Acetyl-CoA => Malonyl-CoA. ATP + Acetyl-CoA + HCO3- <=> ADP + Orthophosphate + Malonyl-CoA (R00742, EC 6.4.1.2). Catalysed by acetyl-CoA carboxylase, biotin carboxylase subunit: accC (CI960_00165), accC (CI960_03490).
  (2S)-Ethylmalonyl-CoA <=> (2R)-Ethylmalonyl-CoA (R09979, EC 5.1.99.1). Catalysed by methylmalonyl-CoA/ethylmalonyl-CoA epimerase: mce.
  D-Erythrose 4-phosphate + Glycerone phosphate => Sedoheptulose 1,7-bisphosphate. Sedoheptulose 1,7-bisphosphate <=> Glycerone phosphate + D-Erythrose 4-phosphate (R01829, EC 4.1.2.13). Catalysed by fructose-bisphosphate aldolase, class II: fba; fructose-bisphosphate aldolase, class I: CI960_00625, CI960_11645.
  Hydrogen peroxide => Oxygen. 2 Hydrogen peroxide <=> Oxygen + 2 H2O (R00009, EC 1.11.1.6). Catalysed by catalase: CI960_05590.
  Glycine => L-Serine. 5,10-Methylenetetrahydrofolate + Glycine + H2O <=> Tetrahydrofolate + L-Serine (R00945, EC 2.1.2.1). Catalysed by glycine hydroxymethyltransferase: glyA (CI960_10520).
  Acetate => Acetyl-CoA. ATP + Acetate + CoA <=> AMP + Diphosphate + Acetyl-CoA (R00235, EC 6.2.1.1). Catalysed by acetyl-CoA synthetase: CI960_17460.
  Formate + Tetrahydrofolate => 10-Formyltetrahydrofolate. Tetrahydrofolate + Formate + ATP <=> ADP + Orthophosphate + 10-Formyltetrahydrofolate (R00943, EC 6.3.4.3). Catalysed by formate--tetrahydrofolate ligase: CI960_08775.
  10-Formyltetrahydrofolate => 5,10-Methenyltetrahydrofolate. 5,10-Methenyltetrahydrofolate + H2O <=> 10-Formyltetrahydrofolate + H+ (R01655, EC 3.5.4.9). Catalysed by methylenetetrahydrofolate dehydrogenase (NADP+) / methenyltetrahydrofolate cyclohydrolase: CI960_04505; methenyltetrahydrofolate cyclohydrolase: CI960_01380.
  5,10-Methenyltetrahydrofolate => 5,10-Methylenetetrahydrofolate. 5,10-Methylenetetrahydrofolate + NADP+ <=> 5,10-Methenyltetrahydrofolate + NADPH (R01220, EC 1.5.1.5). Catalysed by methylenetetrahydrofolate dehydrogenase (NADP+) / methenyltetrahydrofolate cyclohydrolase: CI960_04505.
  5,10-Methylenetetrahydrofolate => 5-Methyltetrahydrofolate. 5-Methyltetrahydrofolate + NAD+ <=> 5,10-Methylenetetrahydrofolate + NADH + H+ (R07168, EC 1.5.1.54). Catalysed by methylenetetrahydrofolate reductase (NADH): metF (CI960_05405).
  Oxaloacetate => Phosphoenolpyruvate. ATP + Oxaloacetate <=> ADP + Phosphoenolpyruvate + CO2 (R00341, EC 4.1.1.49). Catalysed by phosphoenolpyruvate carboxykinase (ATP): pckA (CI960_20255).
  D-Ribose 5-phosphate <=> 5-Phospho-alpha-D-ribose 1-diphosphate. ATP + D-Ribose 5-phosphate <=> AMP + 5-Phospho-alpha-D-ribose 1-diphosphate (R01049, EC 2.7.6.1). Catalysed by ribose-phosphate pyrophosphokinase: CI960_02345.
  (Z)-But-2-ene-1,2,3-tricarboxylate <=> (2S,3R)-3-Hydroxybutane-1,2,3-tricarboxylate. (2S,3R)-3-Hydroxybutane-1,2,3-tricarboxylate <=> (Z)-But-2-ene-1,2,3-tricarboxylate + H2O (R04425, EC 4.2.1.99). Catalysed by aconitate hydratase A / 2-methylisocitrate dehydratase: CI960_09085.
  2-Oxoglutarate => Succinyl-CoA. 2-Oxoglutarate + CoA + NAD+ <=> Succinyl-CoA + CO2 + NADH + H+ (R08549, EC 1.2.1.105). Catalysed by dihydrolipoyl dehydrogenase: lpdA; 2-oxoglutarate dehydrogenase E2 component (dihydrolipoamide succinyltransferase): CI960_07390.
  alpha-D-Glucose 6-phosphate <=> beta-D-Fructose 6-phosphate (R02740, EC 5.3.1.9). Catalysed by glucose-6-phosphate isomerase: CI960_03845.
  L-Serine => Ammonia + Pyruvate. L-Serine <=> Pyruvate + Ammonia (R00220, EC 4.3.1.17, 4.3.1.19). Catalysed by L-serine dehydratase: CI960_10890; threonine dehydratase: CI960_15000.
  D-Glucono-1,5-lactone => D-Gluconic acid. D-Glucono-1,5-lactone + H2O <=> D-Gluconic acid (R01519, EC 3.1.1.17). Catalysed by gluconolactonase: CI960_19525.

This pathway is Carbon metabolism - Parabacteroides sp. CT06.
KEGG pathway parc01200
Class: Pathway map

Carbon metabolism is the most basic aspect of life. This map presents an overall view of central carbon metabolism, where the number of carbons is shown for each compound denoted by a circle, excluding a cofactor (CoA, CoM, THF, or THMPT) that is replaced by an asterisk. The map contains carbon utilization pathways of glycolysis (map00010), pentose phosphate pathway (map00030), and citrate cycle (map00020), and six known carbon fixation pathways (map00710 and map00720) as well as some pathways of methane metabolism (map00680). The six carbon fixation pathways are: (1) reductive pentose phosphate cycle (Calvin cycle) in plants and cyanobacteria that perform oxygenic photosynthesis, (2) reductive citrate cycle in photosynthetic green sulfur bacteria and some chemolithoautotrophs, (3) 3-hydroxypropionate bi-cycle in photosynthetic green nonsulfur bacteria, two variants of 4-hydroxybutyrate pathways in Crenarchaeota called (4) hydroxypropionate-hydroxybutyrate cycle and (5) dicarboxylate-hydroxybutyrate cycle, and (6) reductive acetyl-CoA pathway in methanogenic bacteria.

Modules complete in this genome:
  Serine biosynthesis, glycerate-3P => serine (M00020)
  Cysteine biosynthesis, serine => cysteine (M00021)
  Citrate cycle, first carbon oxidation, oxaloacetate => 2-oxoglutarate (M00010)
  Glycolysis, core module involving three-carbon compounds (M00002)
  Pentose phosphate pathway (Pentose phosphate cycle) (M00004)
  PRPP biosynthesis, ribose-5P => PRPP (M00005)
  Pentose phosphate pathway, oxidative phase, glucose-6P => ribulose-5P (M00006)
  Glycolysis (Embden-Meyerhof pathway), glucose => pyruvate (M00001)
  Pentose phosphate pathway, non-oxidative phase, fructose-6P => ribose-5P (M00007)
  Glycine cleavage system (M00621)
  Phosphate acetyltransferase-acetate kinase pathway, acetyl-CoA => acetate (M00579)
  Pyruvate oxidation, pyruvate => acetyl-CoA (M00307)
  CAM (Crassulacean acid metabolism), light (M00169)
